A KEGG organism pathway
Organism: Duncaniella sp. C9 (Prokaryotes > Bacteria > Bacteroidota > Duncaniella)
Projected from a reference pathway through KEGG orthologs, so not all of it need apply to this organism.
Only part of this genome's gene assignments is listed here.

Reaction sequence 1 (genes listed for only part of it):
(1) Pimeloyl-[acyl-carrier protein] => 8-Amino-7-oxononanoate. Reaction R10124.
(2) New starting compound: Pimeloyl-CoA => 8-Amino-7-oxononanoate. Reaction R03210.
(3) 8-Amino-7-oxononanoate => 7,8-Diaminononanoate. S-Adenosyl-L-methionine + 8-Amino-7-oxononanoate <=> S-Adenosyl-4-methylthio-2-oxobutanoate + 7,8-Diaminononanoate (R03231, EC 2.6.1.62). Catalysed by adenosylmethionine---8-amino-7-oxononanoate aminotransferase: bioA (E7745_03995).
(4) 7,8-Diaminononanoate => Dethiobiotin. ATP + 7,8-Diaminononanoate + CO2 <=> ADP + Orthophosphate + Dethiobiotin (R03182, EC 6.3.3.3). Catalysed by dethiobiotin synthetase: bioD (E7745_04010).
(5) Dethiobiotin => Biotin. Dethiobiotin + Sulfur donor + 2 S-Adenosyl-L-methionine + 2 e- + 2 H+ <=> Biotin + 2 L-Methionine + 2 5'-Deoxyadenosine (R01078, EC 2.8.1.6). Catalysed by biotin synthase: bioB (E7745_02685).

Reaction sequence 2 (genes listed for only part of it):
(1) L-Aspartate => Iminoaspartate. L-Aspartate + Oxygen <=> Iminoaspartate + Hydrogen peroxide (R00481, EC 1.4.3.16). Catalysed by L-aspartate oxidase: nadB (E7745_04235).
(2) Iminoaspartate => Quinolinate. Quinolinate + 2 H2O + Orthophosphate <=> Iminoaspartate + Glycerone phosphate (R04292, EC 2.5.1.72). Catalysed by quinolinate synthase: nadA (E7745_03195).
(3) Quinolinate => Nicotinate D-ribonucleotide. Nicotinate D-ribonucleotide + Diphosphate + CO2 <=> Quinolinate + 5-Phospho-alpha-D-ribose 1-diphosphate (R03348, EC 2.4.2.19). Catalysed by nicotinate-nucleotide pyrophosphorylase (carboxylating): nadC (E7745_10095).
(4) Nicotinate D-ribonucleotide => Deamino-NAD+. Reaction R03005.
(5) Deamino-NAD+ => NAD+. Reaction R00189 or R00257.

Reaction sequence 3 (genes listed for only part of it):
(1) Glycine + NAD+ => ADP-5-ethyl-4-methylthiazole-2-carboxylate. Reaction R12026.
(2) ADP-5-ethyl-4-methylthiazole-2-carboxylate => 2-(2-Carboxy-4-methylthiazol-5-yl)ethyl phosphate. Reaction R10711.
(3) New starting compound: Aminoimidazole ribotide => 4-Amino-2-methyl-5-(phosphooxymethyl)pyrimidine. Aminoimidazole ribotide + S-Adenosyl-L-methionine <=> 4-Amino-2-methyl-5-(phosphooxymethyl)pyrimidine + 5'-Deoxyadenosine + L-Methionine + Formate + CO (R03472, EC 4.1.99.17). Catalysed by phosphomethylpyrimidine synthase: thiC (E7745_12715).
(4) 4-Amino-2-methyl-5-(phosphooxymethyl)pyrimidine => 4-Amino-5-hydroxymethyl-2-methylpyrimidine diphosphate. ATP + 4-Amino-2-methyl-5-(phosphooxymethyl)pyrimidine <=> ADP + 4-Amino-5-hydroxymethyl-2-methylpyrimidine diphosphate (R04509, EC 2.7.4.7). Catalysed by hydroxymethylpyrimidine/phosphomethylpyrimidine kinase: thiD (E7745_12690).
(5) 4-Amino-5-hydroxymethyl-2-methylpyrimidine diphosphate + 2-(2-Carboxy-4-methylthiazol-5-yl)ethyl phosphate => Thiamin monophosphate. Reaction R10712.
(6) Thiamin monophosphate => Thiamin diphosphate. ATP + Thiamin monophosphate <=> ADP + Thiamin diphosphate (R00617, EC 2.7.4.16). Catalysed by thiamine-monophosphate kinase: thiL (E7745_05080).

Further reactions:
  Isochorismate => 2-Succinyl-5-enolpyruvyl-6-hydroxy-3-cyclohexene-1-carboxylate. Isochorismate + 2-Oxoglutarate <=> 2-Succinyl-5-enolpyruvyl-6-hydroxy-3-cyclohexene-1-carboxylate + CO2 (R08165, EC 2.2.1.9). Catalysed by 2-succinyl-5-enolpyruvyl-6-hydroxy-3-cyclohexene-1-carboxylate synthase: menD (E7745_01405), menD (E7745_10595).
  2-Succinylbenzoyl-CoA => 1,4-Dihydroxy-2-naphthoyl-CoA. 2-Succinylbenzoyl-CoA <=> 1,4-Dihydroxy-2-naphthoyl-CoA + H2O (R07263, EC 4.1.3.36). Catalysed by naphthoate synthase: menB (E7745_07375).
  Malonyl-[acp] methyl ester => 3-Ketoglutaryl-[acp] methyl ester. Malonyl-[acp] methyl ester + Malonyl-[acyl-carrier protein] <=> 3-Ketoglutaryl-[acp] methyl ester + CO2 + Acyl-carrier protein (R10115, EC 2.3.1.179). Catalysed by 3-oxoacyl-[acyl-carrier-protein] synthase II: fabF (E7745_00830).
  3-Ketoglutaryl-[acp] methyl ester => 3-Hydroxyglutaryl-[acp] methyl ester. 3-Ketoglutaryl-[acp] methyl ester + NADPH + H+ <=> 3-Hydroxyglutaryl-[acp] methyl ester + NADP+ (R10116, EC 1.1.1.100). Catalysed by 3-oxoacyl-[acyl-carrier protein] reductase: fabG (E7745_10305).
  Glutaryl-[acp] methyl ester => 3-Ketopimeloyl-[acp] methyl ester. Glutaryl-[acp] methyl ester + Malonyl-[acyl-carrier protein] <=> 3-Ketopimeloyl-[acp] methyl ester + CO2 + Acyl-carrier protein (R10119, EC 2.3.1.179). Catalysed by 3-oxoacyl-[acyl-carrier-protein] synthase II: fabF.
  3-Ketopimeloyl-[acp] methyl ester => 3-Hydroxypimeloyl-[acp] methyl ester. 3-Ketopimeloyl-[acp] methyl ester + NADPH + H+ <=> 3-Hydroxypimeloyl-[acp] methyl ester + NADP+ (R10120, EC 1.1.1.100). Catalysed by 3-oxoacyl-[acyl-carrier protein] reductase: fabG.
  2,5-Diamino-6-(5-phospho-D-ribosylamino)pyrimidin-4(3H)-one => 5-Amino-6-(5'-phosphoribosylamino)uracil. 2,5-Diamino-6-(5-phospho-D-ribosylamino)pyrimidin-4(3H)-one + H2O <=> 5-Amino-6-(5'-phosphoribosylamino)uracil + Ammonia (R03459, EC 3.5.4.26). Catalysed by diaminohydroxyphosphoribosylaminopyrimidine deaminase / 5-amino-6-(5-phosphoribosylamino)uracil reductase: ribD (E7745_12790).
  5-Amino-6-(5'-phosphoribosylamino)uracil => 5-Amino-6-(5'-phospho-D-ribitylamino)uracil. 5-Amino-6-(5'-phospho-D-ribitylamino)uracil + NADP+ <=> 5-Amino-6-(5'-phosphoribosylamino)uracil + NADPH + H+ (R03458, EC 1.1.1.193). Catalysed by diaminohydroxyphosphoribosylaminopyrimidine deaminase / 5-amino-6-(5-phosphoribosylamino)uracil reductase: ribD.
  L-Tyrosine => Iminoglycine. L-Tyrosine + S-Adenosyl-L-methionine + Reduced acceptor <=> Iminoglycine + 4-Cresol + 5'-Deoxyadenosine + L-Methionine + Acceptor (R10246, EC 4.1.99.19). Catalysed by 2-iminoacetate synthase: thiH (E7745_12735).
  1,4-Dihydroxy-2-naphthoate + all-trans-Polyprenyl diphosphate => Demethylmenaquinol. all-trans-Polyprenyl diphosphate + 1,4-Dihydroxy-2-naphthoate <=> Demethylmenaquinol + Diphosphate + CO2 (R10757, EC 2.5.1.74). Catalysed by 1,4-dihydroxy-2-naphthoate polyprenyltransferase: menA (E7745_02070).
  Demethylmenaquinol => Menaquinol. Demethylmenaquinol + S-Adenosyl-L-methionine <=> Menaquinol + S-Adenosyl-L-homocysteine (R09736, EC 2.1.1.163). Catalysed by demethylmenaquinone methyltransferase / 2-methoxy-6-polyprenyl-1,4-benzoquinol methylase: ubiE (E7745_03015).
  2-Methoxy-6-all-trans-polyprenyl-1,4-benzoquinol => 5-Methoxy-2-methyl-3-(all-trans-polyprenyl)benzene-1,4-diol. S-Adenosyl-L-methionine + 2-Methoxy-6-all-trans-polyprenyl-1,4-benzoquinol <=> S-Adenosyl-L-homocysteine + 5-Methoxy-2-methyl-3-(all-trans-polyprenyl)benzene-1,4-diol (R09737, EC 2.1.1.201). Catalysed by demethylmenaquinone methyltransferase / 2-methoxy-6-polyprenyl-1,4-benzoquinol methylase: ubiE.
  7,8-Dihydroneopterin => 6-(Hydroxymethyl)-7,8-dihydropterin. 7,8-Dihydroneopterin <=> Glycolaldehyde + 6-(Hydroxymethyl)-7,8-dihydropterin (R03504, EC 4.1.2.25). Catalysed by 7,8-dihydroneopterin aldolase/epimerase/oxygenase: folB (E7745_10840).
  6-(Hydroxymethyl)-7,8-dihydropterin => Dihydropteroate. 6-(Hydroxymethyl)-7,8-dihydropterin + 4-Aminobenzoate <=> Dihydropteroate + H2O (R03066, EC 2.5.1.15). Catalysed by dihydropteroate synthase: folP (E7745_10455).
  6-Hydroxymethyl-7,8-dihydropterin diphosphate => Dihydropteroate. 6-Hydroxymethyl-7,8-dihydropterin diphosphate + 4-Aminobenzoate <=> Diphosphate + Dihydropteroate (R03067, EC 2.5.1.15). Catalysed by dihydropteroate synthase: folP.
  2-Oxo-3-hydroxy-4-phosphobutanoate <=> O-Phospho-4-hydroxy-L-threonine. O-Phospho-4-hydroxy-L-threonine + 2-Oxoglutarate <=> 2-Oxo-3-hydroxy-4-phosphobutanoate + L-Glutamate (R05085, EC 2.6.1.52). Catalysed by phosphoserine aminotransferase: serC (E7745_04520).
  3-Methyl-2-oxobutanoic acid => 2-Dehydropantoate. 5,10-Methylenetetrahydrofolate + 3-Methyl-2-oxobutanoic acid + H2O <=> Tetrahydrofolate + 2-Dehydropantoate (R01226, EC 2.1.2.11). Catalysed by 3-methyl-2-oxobutanoate hydroxymethyltransferase: panB (E7745_03445).
  Pantetheine 4'-phosphate => Dephospho-CoA. ATP + Pantetheine 4'-phosphate <=> Diphosphate + Dephospho-CoA (R03035, EC 2.7.7.3). Catalysed by pantetheine-phosphate adenylyltransferase: coaD (E7745_01655).
  Carbamoyl phosphate => N-Carbamoyl-L-aspartate. Carbamoyl phosphate + L-Aspartate <=> Orthophosphate + N-Carbamoyl-L-aspartate (R01397, EC 2.1.3.2). Catalysed by aspartate carbamoyltransferase catalytic subunit: pyrB (E7745_12960).
  Orotidine 5'-phosphate => UMP. Orotidine 5'-phosphate <=> UMP + CO2 (R00965, EC 4.1.1.23). Catalysed by orotidine-5'-phosphate decarboxylase: pyrF (E7745_06435).
  Dephospho-CoA => CoA. ATP + Dephospho-CoA <=> ADP + CoA (R00130, EC 2.7.1.24). Catalysed by dephospho-CoA kinase: coaE (E7745_07605).
  8-Amino-7-(carboxyamino)nonanoate => Dethiobiotin. 8-Amino-7-(carboxyamino)nonanoate + ATP <=> Dethiobiotin + ADP + Orthophosphate (R12934, EC 6.3.3.3). Catalysed by dethiobiotin synthetase: bioD.
  N6-(1,2-Dicarboxyethyl)-AMP => AMP. N6-(1,2-Dicarboxyethyl)-AMP <=> Fumarate + AMP (R01083, EC 4.3.2.2). Catalysed by adenylosuccinate lyase: purB (E7745_06600).
  5,10-Methylenetetrahydrofolate <=> 5,10-Methenyltetrahydrofolate. 5,10-Methylenetetrahydrofolate + NADP+ <=> 5,10-Methenyltetrahydrofolate + NADPH (R01220, EC 1.5.1.5). Catalysed by methylenetetrahydrofolate dehydrogenase (NADP+) / methenyltetrahydrofolate cyclohydrolase: folD (E7745_11155).
  5,10-Methenyltetrahydrofolate <=> 10-Formyltetrahydrofolate. 5,10-Methenyltetrahydrofolate + H2O <=> 10-Formyltetrahydrofolate + H+ (R01655, EC 3.5.4.9). Catalysed by methylenetetrahydrofolate dehydrogenase (NADP+) / methenyltetrahydrofolate cyclohydrolase: folD.
  GTP => 7,8-Dihydroneopterin 3'-triphosphate. GTP + H2O <=> 7,8-Dihydroneopterin 3'-triphosphate + Formate (R00424, EC 3.5.4.16). Catalysed by GTP cyclohydrolase IA: folE (E7745_10415).
  4-Amino-5-hydroxymethyl-2-methylpyrimidine => 4-Amino-2-methyl-5-(phosphooxymethyl)pyrimidine. ATP + 4-Amino-5-hydroxymethyl-2-methylpyrimidine <=> ADP + 4-Amino-2-methyl-5-(phosphooxymethyl)pyrimidine (R03471, EC 2.7.1.49). Catalysed by hydroxymethylpyrimidine/phosphomethylpyrimidine kinase: thiD.
  Enzyme N6-(dihydrolipoyl)lysine <=> Enzyme N6-(lipoyl)lysine. Enzyme N6-(dihydrolipoyl)lysine + NAD+ <=> Enzyme N6-(lipoyl)lysine + NADH + H+ (R07618, EC 1.8.1.4). Catalysed by dihydrolipoyl dehydrogenase: lpdA (E7745_10605).
  Nicotinate => Nicotinate D-ribonucleotide. Nicotinate D-ribonucleotide + Diphosphate + ADP + Orthophosphate <=> Nicotinate + 5-Phospho-alpha-D-ribose 1-diphosphate + ATP + H2O + H+ (R01724, EC 6.3.4.21). Catalysed by nicotinate phosphoribosyltransferase: pncB (E7745_02260).
  Octanoic acid => [Lipoyl-carrier protein E2]-N6-octanoyl-L-lysine. ATP + Octanoic acid + Lipoyl-carrier protein E2 <=> [Lipoyl-carrier protein E2]-N6-octanoyl-L-lysine + AMP + Diphosphate (R12429, EC 6.3.1.20). Catalysed by lipoate---protein ligase: E7745_10630.

The pathway described above: Biosynthesis of cofactors - Duncaniella sp. C9
KEGG pathway duq01240
Class: Pathway map

Modules complete in this genome:
  Adenine ribonucleotide biosynthesis, IMP => ADP,ATP (M00049)
  Coenzyme A biosynthesis, pantothenate => CoA (M00120)
  Biotin biosynthesis, pimeloyl-ACP/CoA => biotin (M00123)
